One subsystem of gapfilled_cpd00010_c0 (C-CoMP-STC/GEM-mit1002), a genome-scale metabolic model of an organism or community that the file does not name: 3 reactions and 5 genes.
The model file names no subsystems; reactions are grouped by the subsystem or pathway that their identifiers have in BiGG, VMH, KEGG or MetaCyc, so a group may be only a fragment of its pathway.

1. 5-demethylubiquinone-8 methyltransferase, EC 2.1.1.64
   S-Adenosyl-L-methionine + 2-Octaprenyl-3-methyl-5-hydroxy-6-methoxy-1,4-benzoquinol <-> S-Adenosyl-homocysteine + H+ + Ubiquinol-8  (cytosol)
   Genes: 3656 or 2109

2. 2-Octaprenyl-6-methoxy-benzoquinol methylase, EC 2.1.1.201
   S-Adenosyl-L-methionine + 2-Octaprenyl-6-methoxy-1,4-benzoquinol <-> S-Adenosyl-homocysteine + H+ + 2-Octaprenyl3-methyl-6-methoxy- 1,4-benzoquinol  (cytosol)
   Genes: 3512

3. GTP 7,8-8,9-dihydrolase, EC 3.5.4.16
   H2O + GTP -> Formate + H+ + 7,8-Dihydroneopterin 3'-triphosphate  (cytosol)
   Genes: 3740 or 3636

Subsystem: superpathway of chorismate metabolism